1514105.0 (lanl/friendlyNets): Galactose metabolism
Organism: Erysipelothrix larvae
8 reactions and 14 genes.
The model file names no subsystems; reactions are grouped by the subsystem or pathway that their identifiers have in BiGG, VMH, KEGG or MetaCyc, so a group may be only a fragment of its pathway.

reaction | equation | compartment | EC | gene rule | PMID
rxn02314_c0: ATP:D-tagatose-6-phosphate 1-phosphotransferase | D-Tagatose 6-phosphate + ATP -> D-Tagatose 1,6-biphosphate + ADP + H+ | cytosol | 2.7.1.11, 2.7.1.144, 2.7.1.56 | WP_067632186.1 | -
rxn00787_c0: D-tagatose 1,6-bisphosphate D-glyceraldehyde-3-phosphate-lyase (glycerone-phosphate-forming) | D-Tagatose 1,6-biphosphate <-> Glycerone-phosphate + Glyceraldehyde3-phosphate | cytosol | 4.1.2.40 | WP_067633281.1 | -
rxn00214_c0: UDPglucose 4-epimerase | UDP-glucose <-> UDP-galactose | cytosol | 5.1.3.2 | WP_067631067.1 or WP_067630301.1 | -
rxn00358_c0: UDP-D-galactopyranose furanomutase | UDP-galactose <-> UDP-D-galacto-1,4-furanose | cytosol | 5.4.99.9 | WP_067633315.1 | -
rxn00575_c0: sucrose glucohydrolase | Sucrose + H2O -> D-Glucose + D-Fructose | cytosol | 3.2.1.10, 3.2.1.20, 3.2.1.48 | WP_067631302.1 | -
rxn06934_c0: Protein-N(pai)-phosphohistidine:sugar N(pai)-phosphotransferase | Dulcose + Protein N-pros-phosphohistidine <-> Protein histidine + Galactitol 1-phosphate | cytosol | 2.7.1.69 | WP_067633979.1 or WP_067631244.1 or WP_067633970.1 or WP_067631247.1 or WP_067631240.1 or WP_067633269.1 | -
rxn03504_c0: N-Acetyl-D-galactosamine 6-phosphate amidohydrolase | N-Acetyl-D-galactosamine 6-phosphate + H2O <-> D-Galactosamine 6-phosphate + Acetate | cytosol | 3.5.1.25 | WP_067632910.1 | -
rxn00808_c0: ATP:D-galactose 1-phosphotransferase | ATP + Galactose -> D-Galactose 1-phosphate + ADP + H+ | cytosol | 2.7.1.6 | WP_067632872.1 | -

Genes: WP_067632186.1, WP_067631067.1, WP_067630301.1, WP_067633281.1, WP_067631302.1, WP_067633315.1, WP_067633979.1, WP_067631244.1, WP_067633970.1, WP_067631247.1, WP_067631240.1, WP_067633269.1, WP_067632910.1, WP_067632872.1